L-arabinose degradation IV in Diaphorobacter nitroreducens
Subsystem of Diaphorobacter-nitroreducens (paromita98/RECONSTRUCTION-OF-GENOME-SCALE-METABOLIC-MODEL), a genome-scale metabolic model of Diaphorobacter nitroreducens. It holds 8 reactions and 6 genes.

1. Glycolate:NADP+ oxidoreductase, EC 1.1.1.26
   NADP + Glycolate <=> H+ + Glyoxalate + NADPH  (cytosol)
   Genes: NZ_CP016278_1_1204341_1205324

2. acetyl-CoA:glyoxylate C-acetyltransferase (thioester-hydrolysing, carboxymethyl-forming), EC 2.3.3.9, 4.1.3.2
   H2O + Glyoxalate + Acetyl-CoA => H+ + CoA + L-Malate  (cytosol)
   Genes: NZ_CP016278_1_2904735_2906897

3. Glycolate:NAD+ oxidoreductase, EC 1.1.1.26
   NAD + Glycolate => H+ + Glyoxalate + NADH  (cytosol)
   Genes: NZ_CP016278_1_1204341_1205324

4. D-Glycerate:NAD+ 2-oxidoreductase, EC 1.1.1.26
   NAD + Glycerate <=> H+ + NADH + Hydroxypyruvate  (cytosol)
   Genes: NZ_CP016278_1_1204341_1205324 or NZ_CP016278_1_1577357_1576389 or NZ_CP016278_1_3751993_3752910

5. L-Arabinono-1,4-lactone lactonohydrolase, EC 3.1.1.15
   H2O + L-Arabinono-1,4-lactone <=> H+ + L-Arabinonate  (cytosol)

6. L-Arabinonate hydro-lyase, EC 4.2.1.25
   L-Arabinonate => H2O + 2-Dehydro-3-deoxy-L-pentonate  (cytosol)
   Genes: NZ_CP016278_1_2152063_2150303 or NZ_CP016278_1_2152395_2154080

7. 2-dehydro-3-deoxy-L-pentonate glycolaldehyde-lyase (pyruvate-forming), EC 4.1.2.28
   2-Dehydro-3-deoxy-L-pentonate <=> Pyruvate + Glycolaldehyde  (cytosol)

8. 2-Dehydro-3-deoxy-D-fuconate glycolaldehyde, EC 4.1.2.18
   2-Dehydro-3-deoxy-D-fuconate <=> Pyruvate + D-Lactaldehyde  (cytosol)

Genes: NZ_CP016278_1_1204341_1205324, NZ_CP016278_1_2904735_2906897, NZ_CP016278_1_1577357_1576389, NZ_CP016278_1_3751993_3752910, NZ_CP016278_1_2152063_2150303, NZ_CP016278_1_2152395_2154080